sedoheptulose bisphosphate bypass in an organism or community that the file does not name
Subsystem of Andres (Talon-Jost/SynCom), a genome-scale metabolic model of an organism or community that the file does not name. It holds 4 reactions and 1 gene.

reaction | equation | compartment | EC | gene rule | PMID
rxn00786_c0: D-fructose-1,6-bisphosphate D-glyceraldehyde-3-phosphate-lyase (glycerone-phosphate-forming) | D-fructose-1,6-bisphosphate <-> Glycerone-phosphate + Glyceraldehyde3-phosphate | cytosol | 4.1.2.13, 4.1.2.7 | gnl_DSMZ_unitig_0_quiver_consensus_6549105_6548059 | -
rxn01334_c0: Sedoheptulose 1,7-bisphosphate D-glyceraldehyde-3-phosphate-lyase | Sedoheptulose 1,7-bisphosphate <-> Glycerone-phosphate + D-Erythrose4-phosphate | cytosol | 4.1.2.13, 4.1.2.7 | gnl_DSMZ_unitig_0_quiver_consensus_6549105_6548059 | -
rxn01870_c0: D-Fructose 1-phosphate D-glyceraldehyde-3-phosphate-lyase | D-fructose-1-phosphate <-> Glycerone-phosphate + D-Glyceraldehyde | cytosol | 4.1.2.13, 4.1.2.7 | gnl_DSMZ_unitig_0_quiver_consensus_6549105_6548059 | -
rxn15116_c0: beta-D-fructose-1,6-bisphosphate D-glyceraldehyde-3-phosphate-lyase (glycerone-phosphate-forming) | 1,6-di-O-phosphonato-beta-D-fructofuranose <-> Glycerone-phosphate + Glyceraldehyde3-phosphate | cytosol | 4.1.2.13, 4.1.2.7 | gnl_DSMZ_unitig_0_quiver_consensus_6549105_6548059 | -